Pathway: Peroxisome - Listeria monocytogenes CLIP 80459 (serotype 4b)
KEGG pathway lmc04146
Organism: Listeria monocytogenes CLIP 80459 (serotype 4b) (Prokaryotes > Bacteria > Bacilli > Listeria)
Derived from the reference map by orthology, which does not show that the pathway is active here.
Class: Cellular Processes > Transport and catabolism

Genes
* Lm4b_00010: Putative mevalonate kinase [K00869; EC 2.7.1.36]
* citC (Lm4b_01577): Putative isocitrate dehyrogenase [K00031; EC 1.1.1.42]
* kat (Lm4b_02761): Putative catalase [K03781; EC 1.11.1.6]
* sod (Lm4b_01449): superoxide dismutase [K04564; EC 1.15.1.1]
